One subsystem of MDMAMB_231 (SysBioChalmers/EnzymeConstrained_humanModels), a genome-scale metabolic model of Homo sapiens: 9 reactions and 17 genes.

1. HMR_3164, EC 4.2.1.17
   crotonyl-CoA + H2O → (S)-3-hydroxybutyryl-CoA  (mitochondria)
   Genes: HADHA and EHHADH and ECHS1
   Evidence: PMID 1735445, 8012501, 8188243, 13295248

2. HMR_3166, EC 1.1.1.35, 1.1.1.211
   (S)-3-hydroxybutyryl-CoA + NAD+ → acetoacetyl-CoA + H+ + NADH  (mitochondria)
   Genes: HSD17B10 and HADHA and HADH
   Evidence: PMID 10231530, 10329704, 1651711, 1735445, 6773478, 7150615, 8188243, 8687463, 9553139

3. HMR_3885, EC 2.3.1.9
   acetoacetyl-CoA + CoA ⇌ 2 acetyl-CoA  (mitochondria)
   Genes: ACAT1
   Evidence: PMID 10064897, 10806397, 1121274, 11330060, 15733928, 1679347, 16927236, 17236799, 1735445, 1979337, 3194209, 6131897, 6378901, 7911016, 8241273, 3709573

4. HMR_8091, EC 4.1.1.28
   3-hydroxy-L-kynurenine + H+ → 3-hydroxykynurenamine + CO2  (cytosol)
   Genes: DDC

5. HMR_8092, EC 1.4.3.4
   3-hydroxykynurenamine + O2 → 4,8-dihydroxyquinoline + H+ + H2O2 + NH3  (cytosol)
   Genes: MAOB or MAOA

6. HMR_8563, EC 1.2.1.4, 1.2.1.5
   H2O + indole-3-acetaldehyde + NAD+ → 2 H+ + indoleacetate + NADH  (mitochondria)
   Genes: ALDH2 or ALDH1B1 or ALDH7A1

7. HMR_8564, EC 2.6.1.7
   AKG + kynurenine → 4-(2-aminophenyl)-2,4-dioxobutanoate + glutamate  (cytosol)
   Genes: AADAT or KYAT3 or KYAT1

8. HMR_8566, EC 1.14.14.1
   H+ + melatonin + NADPH + O2 → 6-hydroxymelatonin + H2O + NADP+  (cytosol)
   Genes: CYP1B1 or CYP1A1

9. RE2426, EC 3.4.21.59
   H2O + melatonin ⇌ 6-hydroxymelatonin + 2 H+  (cytosol)
   Evidence: PMID 12044950

Genes: HADHA, EHHADH, ECHS1, HSD17B10, HADH, ACAT1, DDC, MAOB, MAOA, ALDH2, ALDH1B1, ALDH7A1, AADAT, KYAT3, KYAT1, CYP1B1, CYP1A1

Subsystem: Tryptophan metabolism